One subsystem of 1262992.0 (lanl/friendlyNets), a genome-scale metabolic model of Firmicutes bacterium CAG:83: 49 reactions and 28 genes.
The model file names no subsystems; reactions are grouped by the subsystem or pathway that their identifiers have in BiGG, VMH, KEGG or MetaCyc, so a group may be only a fragment of its pathway.

- XTP + H2O → XMP + PPi + 2 H+ in the cytosol. XTP pyrophosphohydrolase (EC 3.6.1.-, 3.6.1.19, 3.6.1.66), encoded by CCX73799.1.
- L-Glutamine + H2O + ATP + XMP → PPi + AMP + L-Glutamate + 3 H+ + GMP in the cytosol. Xanthosine-5'-phosphate:L-glutamine amido-ligase (AMP-forming) (EC 6.3.5.2), encoded by CCX74940.1 or CCX74940.1.
- GMP + H2O → Guanosine + Phosphate in the cytosol. Guanosine 5'-monophosphate phosphohydrolase (EC 3.1.3.5), encoded by CCX72802.1.
- Phosphate + Guanosine ⇌ Guanine + Ribose 1-phosphate in the cytosol. guanosine:phosphate alpha-D-ribosyltransferase (EC 2.4.2.1, 2.4.2.15), encoded by CCX72425.1.
- PRPP + Guanine → PPi + H+ + GMP in the cytosol. GMP:diphosphate 5-phospho-alpha-D-ribosyltransferase (EC 2.4.2.22, 2.4.2.7, 2.4.2.8), encoded by CCX74844.1.
- ATP + H+ + GMP ⇌ ADP + GDP in the cytosol. ATP:GMP phosphotransferase (EC 2.7.4.8), encoded by CCX72767.1.
- Phosphate + Deoxyguanosine ⇌ Guanine + deoxyribose-1-phosphate in the cytosol. Deoxyguanosine:orthophosphate ribosyltransferase (EC 2.4.2.1, 2.4.2.4), encoded by CCX72425.1.
- H2O + H+ + Guanine → NH3 + XAN in the cytosol. Guanine aminohydrolase (EC 3.5.4.3), encoded by CCX72754.1 or CCX75356.1 or CCX74926.1.
- NAD + H2O + HYXN ⇌ NADH + XAN + H+ in the cytosol. hypoxanthine:NAD+ oxidoreductase (EC 1.17.1.4), encoded by CCX74987.1 or CCX74433.1.
- H2O + NAD + XAN → Urate + NADH + H+ in the cytosol. xanthine:NAD+ oxidoreductase (EC 1.1.1.204, 1.17.1.4), encoded by CCX74987.1 and CCX74433.1.
- PRPP + XAN → PPi + H+ + XMP in the cytosol. XMP:pyrophosphate phosphoribosyltransferase (EC 2.4.2.22, 2.4.2.8), encoded by CCX74942.1.
- H2O + XMP → Xanthosine + Phosphate in the cytosol. Xanthosine 5'-phosphate phosphohydrolase (EC 3.1.3.5), encoded by CCX72802.1.
- Phosphate + Xanthosine ⇌ XAN + Ribose 1-phosphate in the cytosol. Xanthosine:orthophosphate ribosyltransferase (EC 2.4.2.-, 2.4.2.1), encoded by CCX72425.1.
- Phosphate + Inosine ⇌ Ribose 1-phosphate + HYXN in the cytosol. inosine:phosphate alpha-D-ribosyltransferase (EC 2.4.2.1, 2.4.2.15), encoded by CCX72425.1.
- PRPP + HYXN → PPi + H+ + IMP in the cytosol. IMP:diphosphate phospho-D-ribosyltransferase (EC 2.4.2.8), encoded by CCX74844.1.
- GTP + L-Aspartate + IMP → Phosphate + GDP + 2 H+ + Adenylosuccinate in the cytosol. IMP:L-aspartate ligase (GDP-forming) (EC 6.3.4.4), encoded by CCX73638.1.
- Adenylosuccinate ⇌ Fumarate + AMP in the cytosol. N6-(1,2-dicarboxyethyl)AMP AMP-lyase (fumarate-forming) (EC 4.3.2.2), encoded by CCX73637.1 or CCX73637.1.
- SAICAR ⇌ H+ + Fumarate + AICAR in the cytosol. 1-(5'-Phosphoribosyl)-5-amino-4-(N-succinocarboxamide)-imidazole AMP-lyase (EC 4.3.2.2), encoded by CCX73637.1.
- AICAR + PPi + H+ ⇌ 5-Amino-4-imidazolecarboxyamide + PRPP in the cytosol. 1-(5'-Phosphoribosyl)-5-amino-4-imidazolecarboxamide:pyrophosphate phosphoribosyltransferase (EC 2.4.2.7), encoded by CCX73603.1.
- PRPP + Adenine → PPi + AMP + H+ in the cytosol. AMP:diphosphate phospho-D-ribosyltransferase (EC 2.4.2.7, 2.4.2.8), encoded by CCX73603.1.
- H2O + IMP → Phosphate + Inosine in the cytosol. Inosine 5'-monophosphate phosphohydrolase (EC 3.1.3.5, 3.1.3.99), encoded by CCX72802.1.
- Deoxyinosine + Phosphate ⇌ HYXN + deoxyribose-1-phosphate in the cytosol. Deoxyinosine:orthophosphate ribosyltransferase (EC 2.4.2.1, 2.4.2.4), encoded by CCX72425.1.
- Deoxyadenosine + Phosphate ⇌ deoxyribose-1-phosphate + Adenine in the cytosol. Deoxyadenosine:orthophosphate ribosyltransferase (EC 2.4.2.1), encoded by CCX72425.1.
- H2O + H+ + Adenine → NH3 + HYXN in the cytosol. Adenine aminohydrolase (EC 3.5.4.2), encoded by CCX73601.1 or CCX73883.1.
- Phosphate + Adenosine ⇌ Adenine + Ribose 1-phosphate in the cytosol. Adenosine:phosphate alpha-D-ribosyltransferase (EC 2.4.2.1), encoded by CCX72425.1.
- Guanosine 3',5'-bis(diphosphate) + H2O → GDP + PPi in the cytosol. guanosine-3',5'-bis(diphosphate) 3'-diphosphohydrolase (EC 3.1.7.2), encoded by CCX74382.1.
- ITP + H2O → PPi + 2 H+ + IMP in the cytosol. Inosine 5'-triphosphate pyrophosphohydrolase (EC 3.6.1.-, 3.6.1.19, 3.6.1.8), encoded by CCX73799.1.
- ATP + AMP + H+ ⇌ 2 ADP in the cytosol. ATP:AMP phosphotransferase (EC 2.7.4.3), encoded by CCX72550.1.
- GTP + trdrd → H2O + dGTP + trdox in the cytosol. 2'-Deoxyguanosine 5'-triphosphate:oxydized-thioredoxin 2'-oxidoreductase (EC 1.17.4.2), encoded by CCX74161.1.
- dGTP + Pyruvate ⇌ dGDP + Phosphoenolpyruvate + H+ in the cytosol. dGTP:pyruvate 2-O-phosphotransferase (EC 2.7.1.40), encoded by CCX72795.1.
- Pyruvate + dATP ⇌ Phosphoenolpyruvate + H+ + dADP in the cytosol. dATP:pyruvate 2-O-phosphotransferase (EC 2.7.1.40), encoded by CCX72795.1.
- dAMP + ATP + H+ ⇌ ADP + dADP in the cytosol. ATP:dAMP phosphotransferase (EC 2.7.4.11, 2.7.4.3), encoded by CCX72550.1.
- ATP + H+ + dGMP ⇌ ADP + dGDP in the cytosol. ATP:(d)GMP phosphotransferase (EC 2.7.4.12, 2.7.4.8), encoded by CCX72767.1.
- H2O + dGTP → PPi + 2 H+ + dGMP in the cytosol. 2'-Deoxyguanosine 5'-triphosphate diphosphohydrolase (EC 3.6.1.-, 3.6.1.19), encoded by CCX74377.1.
- dGMP + H2O → Deoxyguanosine + Phosphate in the cytosol. 2'-Deoxyguanosine 5'-monophosphate phosphohydrolase (EC 3.1.3.5), encoded by CCX72802.1.
- H2O + AMP → Adenosine + Phosphate in the cytosol. Adenosine 5'-monophosphate phosphohydrolase (EC 3.1.3.5), encoded by CCX72802.1.
- ADPribose + H2O → AMP + 2 H+ + ribose-5-phosphate in the cytosol. ADPribose ribophosphohydrolase (EC 3.6.1.-, 3.6.1.13, 3.6.1.21), encoded by CCX72824.1.
- Pyruvate + GTP → GDP + Phosphoenolpyruvate + H+ in the cytosol. GTP:pyruvate 2-O-phosphotransferase (EC 2.7.1.40), encoded by CCX72795.1.
- ATP + GTP → Guanosine 5'-triphosphate,3'-diphosphate + AMP + 2 H+ in the cytosol. ATP:GTP 3'-diphosphotransferase (EC 2.7.6.5), encoded by CCX74988.1 or CCX74382.1.
- H2O + GTP → Phosphate + GDP + H+ in the cytosol. GTP phosphohydrolase (vesicle-releasing) (EC 3.6.1.15, 3.6.1.5, 3.6.5.1), encoded by CCX72777.1.
- H2O + dAMP → Phosphate + Deoxyadenosine in the cytosol. 2'-Deoxyadenosine 5'-monophosphate phosphohydrolase (EC 3.1.3.5), encoded by CCX72802.1.
- H2O + GTP → PPi + 2 H+ + GMP in the cytosol. GTP diphosphohydrolase (diphosphate-forming) (EC 3.6.1.19, 3.6.1.8), encoded by CCX74377.1.
- GDP + trdrd → H2O + dGDP + trdox in the cytosol. 2'-Deoxyguanosine 5'-diphosphate:oxidized-thioredoxin 2'-oxidoreductase (EC 1.17.4.1), encoded by CCX74215.1 or CCX75168.1.
- ATP + CO2 + NH3 ⇌ ADP + 2 H+ + Carbamoylphosphate in the cytosol. ATP:carbamate phosphotransferase (EC 2.7.2.2), encoded by CCX72749.1.
- H2O + ATP → PPi + AMP + 2 H+ in the cytosol. ATP diphosphohydrolase (diphosphate-forming) (EC 3.6.1.8), encoded by CCX74377.1.
- dITP + H2O → dIMP + PPi + 2 H+ in the cytosol. 2'-Deoxyinosine-5'-triphosphate pyrophosphohydrolase (EC 3.6.1.-, 3.6.1.19), encoded by CCX73799.1.
- ATP + trdrd → H2O + dATP + trdox in the cytosol. 2'-Deoxyadenosine 5'-triphosphate:oxydized-thioredoxin 2'-oxidoreductase (EC 1.17.4.2), encoded by CCX74161.1.
- 5-Hydroxy-2-oxo-4-ureido-2,5-dihydro-1H-imidazole-5-carboxylate → (R)-Allantoin + CO2 in the cytosol. rxn04457, no gene assigned.
- ATP + GDP → ADP + GTP in the cytosol. ATP:GDP phosphotransferase (EC 2.7.4.6), no gene assigned.

Genes: CCX74844.1, CCX72425.1, CCX73637.1, CCX73603.1, CCX74987.1, CCX74433.1, CCX73799.1, CCX74382.1, CCX72550.1, CCX73601.1, CCX73883.1, CCX72802.1, CCX72795.1, CCX74940.1, CCX74161.1, CCX73638.1, CCX72767.1, CCX74942.1, CCX72824.1, CCX74988.1, CCX72777.1, CCX74377.1, CCX74215.1, CCX75168.1, CCX72749.1, CCX72754.1, CCX75356.1, CCX74926.1

Subsystem: Purine metabolism